A KEGG organism pathway
Organism: Comamonas thiooxydans (Prokaryotes > Bacteria > Betaproteobacteria > Comamonas) (part 4 of 8)
Genes are placed on KEGG's reference pathway by orthology. The organism may not use every step.

Reaction sequence 57 (genes listed for only part of it):
2) Precorrin 2 <=> Sirohydrochlorin. Reaction R03947. No gene is listed for this step.
3) Sirohydrochlorin <=> Cobalt-sirohydrochlorin. Sirohydrochlorin + Cobalt ion <=> Cobalt-sirohydrochlorin + 2 H+ (R05807, EC 4.99.1.3). Catalysed by sirohydrochlorin cobaltochelatase: CtCNB1_2863.
4) Cobalt-sirohydrochlorin <=> Cobalt-factor III. Cobalt-sirohydrochlorin + S-Adenosyl-L-methionine <=> Cobalt-factor III + S-Adenosyl-L-homocysteine (R05808, EC 2.1.1.151). Catalysed by precorrin-2/cobalt-factor-2 C20-methyltransferase: CtCNB1_1876.
5) Cobalt-factor III <=> Cobalt-precorrin 4. S-Adenosyl-L-methionine + Cobalt-factor III + Reduced acceptor <=> S-Adenosyl-L-homocysteine + Cobalt-precorrin 4 + Acceptor (R11580, EC 2.1.1.272). Catalysed by precorrin-3B C17-methyltransferase / cobalt-factor III methyltransferase: CtCNB1_1875.
6) Cobalt-precorrin 4 <=> Cobalt-precorrin 5A. Cobalt-precorrin 4 + S-Adenosyl-L-methionine <=> Cobalt-precorrin 5A + S-Adenosyl-L-homocysteine (R05810, EC 2.1.1.271). Catalysed by precorrin-4/cobalt-precorrin-4 C11-methyltransferase: CtCNB1_1871.
7) Cobalt-precorrin 5A <=> Cobalt-precorrin 5B. Cobalt-precorrin 5A + H2O <=> Cobalt-precorrin 5B + Acetaldehyde (R07772, EC 3.7.1.12). Catalysed by cobalt-precorrin 5A hydrolase: CtCNB1_1872.
8) Cobalt-precorrin 5B <=> Cobalt-precorrin 6. Reaction R07773. No gene is listed for this step.
9) Cobalt-precorrin 6 <=> Cobalt-dihydro-precorrin 6. Cobalt-precorrin 6 + NADH + H+ <=> Cobalt-dihydro-precorrin 6 + NAD+ (R05812, EC 1.3.1.106). Catalysed by precorrin-6A/cobalt-precorrin-6A reductase: CtCNB1_1873.
10) Cobalt-dihydro-precorrin 6 <=> Cobalt-precorrin 7. Cobalt-dihydro-precorrin 6 + S-Adenosyl-L-methionine <=> Cobalt-precorrin 7 + S-Adenosyl-L-homocysteine + CO2 (R07774, EC 2.1.1.196). Catalysed by precorrin-6B C5,15-methyltransferase / cobalt-precorrin-6B C5,C15-methyltransferase: CtCNB1_1874.
11) Cobalt-precorrin 7 <=> Cobalt-precorrin 8. Cobalt-precorrin 7 + S-Adenosyl-L-methionine <=> Cobalt-precorrin 8 + S-Adenosyl-L-homocysteine (R07775, EC 2.1.1.289). Catalysed by precorrin-6B C5,15-methyltransferase / cobalt-precorrin-6B C5,C15-methyltransferase: CtCNB1_1874.
12) Cobalt-precorrin 8 <=> Cobyrinate (R05814, EC 5.4.99.60). Catalysed by precorrin-8X/cobalt-precorrin-8 methylmutase: CtCNB1_1877.
13) Cobyrinate <=> Cob(II)yrinate a,c diamide. Cobyrinate + 2 L-Glutamine + 2 ATP + 2 H2O <=> Cob(II)yrinate a,c diamide + 2 L-Glutamate + 2 ADP + 2 Orthophosphate (R05815, EC 6.3.5.11). Catalysed by cobyrinic acid a,c-diamide synthase: CtCNB1_1843.

Reaction sequence 58 (genes listed for only part of it):
1) alpha-D-Glucose <=> alpha-D-Glucose 6-phosphate. Reaction R01786 or R02189 or R09085. No gene is listed for this step.
2) alpha-D-Glucose 6-phosphate <=> D-Fructose 6-phosphate (R13199, EC 5.3.1.9). Catalysed by glucose-6-phosphate isomerase: CtCNB1_0678, CtCNB1_2756.
3) D-Fructose 6-phosphate <=> D-Fructose 1,6-bisphosphate. ATP + D-Fructose 6-phosphate <=> ADP + D-Fructose 1,6-bisphosphate (R00756, EC 2.7.1.11). Catalysed by ATP-dependent phosphofructokinase / diphosphate-dependent phosphofructokinase: CtCNB1_0988.
4) D-Fructose 1,6-bisphosphate <=> Glycerone phosphate + D-Glyceraldehyde 3-phosphate. Reaction R01068 (CtCNB1_4620), as in step 7 of reaction sequence 14.
5) Glycerone phosphate <=> D-Glyceraldehyde 3-phosphate. Reaction R01015 (CtCNB1_1060), as in step 6 of reaction sequence 14.
6) D-Glyceraldehyde 3-phosphate <=> 3-Phospho-D-glyceroyl phosphate. Reaction R01061 (CtCNB1_4633), as in step 5 of reaction sequence 14.
7) 3-Phospho-D-glyceroyl phosphate <=> 3-Phospho-D-glycerate. Reaction R01512 (CtCNB1_4728), as in step 4 of reaction sequence 14.
8) 3-Phospho-D-glycerate <=> 2-Phospho-D-glycerate. Reaction R01518 (CtCNB1_3889, CtCNB1_4276), as in step 3 of reaction sequence 14.
9) 2-Phospho-D-glycerate <=> Phosphoenolpyruvate. Reaction R00658 (CtCNB1_1128), as in step 2 of reaction sequence 14.
10) Phosphoenolpyruvate <=> Pyruvate. ATP + Pyruvate <=> ADP + Phosphoenolpyruvate (R00200, EC 2.7.1.40). Catalysed by pyruvate kinase: CtCNB1_4626.

Reaction sequence 59 (genes listed for only part of it):
1) L-Aspartate <=> 4-Phospho-L-aspartate. Reaction R00480 (CtCNB1_1206), as in step 1 of reaction sequence 11.
2) 4-Phospho-L-aspartate <=> L-Aspartate 4-semialdehyde. Reaction R02291 (CtCNB1_1004), as in step 2 of reaction sequence 11.
3) L-Aspartate 4-semialdehyde <=> L-Homoserine. Reaction R01773 (CtCNB1_1023), as in step 3 of reaction sequence 22. Alternatively: Reaction R01775 (CtCNB1_1023), as in step 3 of reaction sequence 22.
4) L-Homoserine <=> O-Succinyl-L-homoserine. Succinyl-CoA + L-Homoserine <=> CoA + O-Succinyl-L-homoserine (R01777, EC 2.3.1.46). Catalysed by homoserine O-acetyltransferase/O-succinyltransferase: CtCNB1_4717.
5) O-Succinyl-L-homoserine <=> L-Cystathionine. Reaction R03260. No gene is listed for this step.
6) From the product of step 3: L-Homoserine <=> O-Phospho-L-homoserine. Reaction R01771 (CtCNB1_0919), as in step 4 of reaction sequence 22.
7) O-Phospho-L-homoserine <=> L-Cystathionine. Reaction R13363. No gene is listed for this step.
8) L-Cystathionine <=> L-Homocysteine. L-Cystathionine + H2O <=> L-Homocysteine + Ammonia + Pyruvate (R01286, EC 4.4.1.13). Catalysed by cysteine-S-conjugate beta-lyase: CtCNB1_2948.
9) L-Homocysteine <=> L-Methionine. 5-Methyltetrahydrofolate + L-Homocysteine <=> Tetrahydrofolate + L-Methionine (R00946, EC 2.1.1.13). Catalysed by 5-methyltetrahydrofolate--homocysteine methyltransferase: CtCNB1_0126, CtCNB1_0181. Alternatively: 5-Methyltetrahydropteroyltri-L-glutamate + L-Homocysteine <=> Tetrahydropteroyltri-L-glutamate + L-Methionine (R04405, EC 2.1.1.14). Catalysed by 5-methyltetrahydropteroyltriglutamate--homocysteine methyltransferase: CtCNB1_1254.

Reaction sequence 60 (genes listed for only part of it):
1) Acetyl-CoA <=> Pyruvate. Reaction R01196 or R10866. No gene is listed for this step.
2) Pyruvate <=> Phosphoenolpyruvate. ATP + Pyruvate + H2O <=> AMP + Phosphoenolpyruvate + Orthophosphate (R00199, EC 2.7.9.2). Catalysed by pyruvate, water dikinase: CtCNB1_1187.
3) Phosphoenolpyruvate <=> Oxaloacetate. Orthophosphate + Oxaloacetate <=> H2O + Phosphoenolpyruvate + CO2 (R00345, EC 4.1.1.31). Catalysed by phosphoenolpyruvate carboxylase: CtCNB1_3531.
4) Oxaloacetate <=> (S)-Malate. Reaction R00342 (CtCNB1_3388), as in step 10 of reaction sequence 4.
5) (S)-Malate <=> Fumarate. Reaction R01082 (CtCNB1_1380, CtCNB1_1382), as in step 9 of reaction sequence 4.
6) Fumarate <=> Succinate. Reaction R02164 (CtCNB1_3392, CtCNB1_3393, CtCNB1_3390, CtCNB1_3391), as in step 8 of reaction sequence 4.
7) Succinate <=> Succinyl-CoA. Reaction R00405 (CtCNB1_4774, CtCNB1_4775), as in step 7 of reaction sequence 4.
8) Succinyl-CoA <=> 2-Oxoglutarate. Reaction R01197. No gene is listed for this step.
9) 2-Oxoglutarate <=> Isocitrate. Reaction R00267 (CtCNB1_2811, CtCNB1_2815), as in step 3 of reaction sequence 4.
10) Isocitrate <=> cis-Aconitate. Reaction R01900 (CtCNB1_3356, CtCNB1_3357, CtCNB1_3384), as in step 2 of reaction sequence 4.
11) cis-Aconitate <=> Citrate. Reaction R01325 (CtCNB1_3356, CtCNB1_3357, CtCNB1_3384), as in step 2 of reaction sequence 4.
12) Citrate <=> (3S)-Citryl-CoA. Reaction R01322. No gene is listed for this step.
13) (3S)-Citryl-CoA <=> Oxaloacetate + Acetyl-CoA. Reaction R00354. No gene is listed for this step.

Reaction sequence 61 (genes listed for only part of it):
1) Malonyl-[acyl-carrier protein] <=> Malonyl-[acp] methyl ester. S-Adenosyl-L-methionine + Malonyl-[acyl-carrier protein] <=> S-Adenosyl-L-homocysteine + Malonyl-[acp] methyl ester (R09543, EC 2.1.1.197). Catalysed by malonyl-CoA O-methyltransferase: CtCNB1_3942.
2) Malonyl-[acp] methyl ester <=> 3-Ketoglutaryl-[acp] methyl ester. Malonyl-[acp] methyl ester + Malonyl-[acyl-carrier protein] <=> 3-Ketoglutaryl-[acp] methyl ester + CO2 + Acyl-carrier protein (R10115, EC 2.3.1.179, 2.3.1.41). Catalysed by 3-oxoacyl-[acyl-carrier-protein] synthase I: CtCNB1_4240; 3-oxoacyl-[acyl-carrier-protein] synthase II: CtCNB1_0974, CtCNB1_3129.
3) 3-Ketoglutaryl-[acp] methyl ester <=> 3-Hydroxyglutaryl-[acp] methyl ester. 3-Ketoglutaryl-[acp] methyl ester + NADPH + H+ <=> 3-Hydroxyglutaryl-[acp] methyl ester + NADP+ (R10116, EC 1.1.1.100). Catalysed by 3-oxoacyl-[acyl-carrier protein] reductase: CtCNB1_0006, CtCNB1_0681, CtCNB1_0855, CtCNB1_0972, CtCNB1_1289, CtCNB1_1711, CtCNB1_1825, CtCNB1_1924, CtCNB1_2068.
4) 3-Hydroxyglutaryl-[acp] methyl ester <=> Enoylglutaryl-[acp] methyl ester. 3-Hydroxyglutaryl-[acp] methyl ester <=> Enoylglutaryl-[acp] methyl ester + H2O (R10117, EC 4.2.1.59). Catalysed by 3-hydroxyacyl-[acyl-carrier-protein] dehydratase: CtCNB1_3221.
5) Enoylglutaryl-[acp] methyl ester <=> Glutaryl-[acp] methyl ester. Enoylglutaryl-[acp] methyl ester + NADPH + H+ <=> Glutaryl-[acp] methyl ester + NADP+ (R10118, EC 1.3.1.10). Catalysed by enoyl-[acyl-carrier protein] reductase I: CtCNB1_1785.
6) Glutaryl-[acp] methyl ester <=> 3-Ketopimeloyl-[acp] methyl ester. Glutaryl-[acp] methyl ester + Malonyl-[acyl-carrier protein] <=> 3-Ketopimeloyl-[acp] methyl ester + CO2 + Acyl-carrier protein (R10119, EC 2.3.1.179, 2.3.1.41). Catalysed by 3-oxoacyl-[acyl-carrier-protein] synthase I: CtCNB1_4240; 3-oxoacyl-[acyl-carrier-protein] synthase II: CtCNB1_0974, CtCNB1_3129.
7) 3-Ketopimeloyl-[acp] methyl ester <=> 3-Hydroxypimeloyl-[acp] methyl ester. 3-Ketopimeloyl-[acp] methyl ester + NADPH + H+ <=> 3-Hydroxypimeloyl-[acp] methyl ester + NADP+ (R10120, EC 1.1.1.100). Catalysed by 3-oxoacyl-[acyl-carrier protein] reductase: CtCNB1_0006, CtCNB1_0681, CtCNB1_0855, CtCNB1_0972, CtCNB1_1289, CtCNB1_1711, CtCNB1_1825, CtCNB1_1924, CtCNB1_2068.
8) 3-Hydroxypimeloyl-[acp] methyl ester <=> Enoylpimeloyl-[acp] methyl ester. 3-Hydroxypimeloyl-[acp] methyl ester <=> Enoylpimeloyl-[acp] methyl ester + H2O (R10121, EC 4.2.1.59). Catalysed by 3-hydroxyacyl-[acyl-carrier-protein] dehydratase: CtCNB1_3221.
9) Enoylpimeloyl-[acp] methyl ester <=> Pimeloyl-[acyl-carrier protein] methyl ester. Enoylpimeloyl-[acp] methyl ester + NADPH + H+ <=> Pimeloyl-[acyl-carrier protein] methyl ester + NADP+ (R10122, EC 1.3.1.10). Catalysed by enoyl-[acyl-carrier protein] reductase I: CtCNB1_1785.
10) Pimeloyl-[acyl-carrier protein] methyl ester <=> Pimeloyl-[acyl-carrier protein]. Reaction R09725. No gene is listed for this step.

Reaction sequence 62 (genes listed for only part of it):
1) UDP-N-acetyl-alpha-D-glucosamine <=> UDP-3-O-(3-hydroxytetradecanoyl)-N-acetylglucosamine. (3R)-3-Hydroxytetradecanoyl-[acyl-carrier protein] + UDP-N-acetyl-alpha-D-glucosamine <=> Acyl-carrier protein + UDP-3-O-(3-hydroxytetradecanoyl)-N-acetylglucosamine (R04567, EC 2.3.1.129). Catalysed by UDP-N-acetylglucosamine acyltransferase: CtCNB1_3220.
2) UDP-3-O-(3-hydroxytetradecanoyl)-N-acetylglucosamine <=> UDP-3-O-(3-hydroxytetradecanoyl)-D-glucosamine. UDP-3-O-(3-hydroxytetradecanoyl)-N-acetylglucosamine + H2O <=> UDP-3-O-(3-hydroxytetradecanoyl)-D-glucosamine + Acetate (R04587, EC 3.5.1.108). Catalysed by UDP-3-O-[3-hydroxymyristoyl] N-acetylglucosamine deacetylase: CtCNB1_4108.
3) UDP-3-O-(3-hydroxytetradecanoyl)-D-glucosamine <=> UDP-2,3-bis(3-hydroxytetradecanoyl)glucosamine. UDP-3-O-(3-hydroxytetradecanoyl)-D-glucosamine + (3R)-3-Hydroxytetradecanoyl-[acyl-carrier protein] <=> UDP-2,3-bis(3-hydroxytetradecanoyl)glucosamine + Acyl-carrier protein (R04550, EC 2.3.1.191). Catalysed by UDP-3-O-[3-hydroxymyristoyl] glucosamine N-acyltransferase: CtCNB1_3222.
4) UDP-2,3-bis(3-hydroxytetradecanoyl)glucosamine <=> Lipid X. UDP-2,3-bis(3-hydroxytetradecanoyl)glucosamine + H2O <=> UMP + Lipid X (R04549, EC 3.6.1.54). Catalysed by UDP-2,3-diacylglucosamine hydrolase: CtCNB1_1198.
5) UDP-2,3-bis(3-hydroxytetradecanoyl)glucosamine + Lipid X <=> Lipid A disaccharide. UDP-2,3-bis(3-hydroxytetradecanoyl)glucosamine + Lipid X <=> UDP + Lipid A disaccharide (R04606, EC 2.4.1.182). Catalysed by lipid-A-disaccharide synthase: CtCNB1_3219.
6) Lipid A disaccharide <=> 2,3,2'3'-Tetrakis(3-hydroxytetradecanoyl)-D-glucosaminyl-1,6-beta-D-glucosamine 1,4'-bisphosphate. ATP + Lipid A disaccharide <=> ADP + 2,3,2'3'-Tetrakis(3-hydroxytetradecanoyl)-D-glucosaminyl-1,6-beta-D-glucosamine 1,4'-bisphosphate (R04657, EC 2.7.1.130). Catalysed by tetraacyldisaccharide 4'-kinase: CtCNB1_2831.
7) 2,3,2'3'-Tetrakis(3-hydroxytetradecanoyl)-D-glucosaminyl-1,6-beta-D-glucosamine 1,4'-bisphosphate <=> 3-Deoxy-D-manno-octulosonyl-lipid IV(A). 2,3,2'3'-Tetrakis(3-hydroxytetradecanoyl)-D-glucosaminyl-1,6-beta-D-glucosamine 1,4'-bisphosphate + CMP-3-deoxy-D-manno-octulosonate <=> 3-Deoxy-D-manno-octulosonyl-lipid IV(A) + CMP (R04658, EC 2.4.99.12). Catalysed by 3-deoxy-D-manno-octulosonic-acid transferase: CtCNB1_2280.
8) 3-Deoxy-D-manno-octulosonyl-lipid IV(A) <=> KDO2-lipid IVA. 3-Deoxy-D-manno-octulosonyl-lipid IV(A) + CMP-3-deoxy-D-manno-octulosonate <=> KDO2-lipid IVA + CMP (R05074, EC 2.4.99.13). Catalysed by 3-deoxy-D-manno-octulosonic-acid transferase: CtCNB1_2280.
9) KDO2-lipid IVA <=> Lauroyl-KDO2-lipid IV(A). Reaction R05146. No gene is listed for this step.
10) Lauroyl-KDO2-lipid IV(A) <=> KDO2-lipid A. Reaction R05075. No gene is listed for this step.

Reaction sequence 63 (genes listed for only part of it):
1) D-Glyceraldehyde 3-phosphate + Pyruvate <=> 1-Deoxy-D-xylulose 5-phosphate. Pyruvate + D-Glyceraldehyde 3-phosphate <=> 1-Deoxy-D-xylulose 5-phosphate + CO2 (R05636, EC 2.2.1.7). Catalysed by 1-deoxy-D-xylulose-5-phosphate synthase: CtCNB1_3523.
2) 1-Deoxy-D-xylulose 5-phosphate <=> 2-C-Methyl-D-erythritol 4-phosphate. 2-C-Methyl-D-erythritol 4-phosphate + NADP+ <=> 1-Deoxy-D-xylulose 5-phosphate + NADPH + H+ (R05688, EC 1.1.1.267). Catalysed by 1-deoxy-D-xylulose-5-phosphate reductoisomerase: CtCNB1_3226.
3) 2-C-Methyl-D-erythritol 4-phosphate <=> 4-(Cytidine 5'-diphospho)-2-C-methyl-D-erythritol. 2-C-Methyl-D-erythritol 4-phosphate + CTP <=> 4-(Cytidine 5'-diphospho)-2-C-methyl-D-erythritol + Diphosphate (R05633, EC 2.7.7.60). Catalysed by 2-C-methyl-D-erythritol 4-phosphate cytidylyltransferase: CtCNB1_1969.
4) 4-(Cytidine 5'-diphospho)-2-C-methyl-D-erythritol <=> 2-Phospho-4-(cytidine 5'-diphospho)-2-C-methyl-D-erythritol. 4-(Cytidine 5'-diphospho)-2-C-methyl-D-erythritol + ATP <=> 2-Phospho-4-(cytidine 5'-diphospho)-2-C-methyl-D-erythritol + ADP (R05634, EC 2.7.1.148). Catalysed by 4-diphosphocytidyl-2-C-methyl-D-erythritol kinase: CtCNB1_0815.
5) 2-Phospho-4-(cytidine 5'-diphospho)-2-C-methyl-D-erythritol <=> 2-C-Methyl-D-erythritol 2,4-cyclodiphosphate. 2-Phospho-4-(cytidine 5'-diphospho)-2-C-methyl-D-erythritol <=> 2-C-Methyl-D-erythritol 2,4-cyclodiphosphate + CMP (R05637, EC 4.6.1.12). Catalysed by 2-C-methyl-D-erythritol 2,4-cyclodiphosphate synthase: CtCNB1_1970.
6) 2-C-Methyl-D-erythritol 2,4-cyclodiphosphate <=> 1-Hydroxy-2-methyl-2-butenyl 4-diphosphate. 2-C-Methyl-D-erythritol 2,4-cyclodiphosphate + 2 Reduced ferredoxin <=> 1-Hydroxy-2-methyl-2-butenyl 4-diphosphate + H2O + 2 Oxidized ferredoxin (R08689, EC 1.17.7.1). Catalysed by (E)-4-hydroxy-3-methylbut-2-enyl-diphosphate synthase: CtCNB1_3288. Alternatively: 1-Hydroxy-2-methyl-2-butenyl 4-diphosphate + H2O + Oxidized flavodoxin <=> 2-C-Methyl-D-erythritol 2,4-cyclodiphosphate + Reduced flavodoxin (R10859, EC 1.17.7.3). Catalysed by (E)-4-hydroxy-3-methylbut-2-enyl-diphosphate synthase: CtCNB1_3288.
7) 1-Hydroxy-2-methyl-2-butenyl 4-diphosphate <=> Isopentenyl diphosphate. 1-Hydroxy-2-methyl-2-butenyl 4-diphosphate + 2 Reduced ferredoxin + 2 H+ <=> Isopentenyl diphosphate + 2 Oxidized ferredoxin + H2O (R05884, EC 1.17.7.4). Catalysed by 4-hydroxy-3-methylbut-2-en-1-yl diphosphate reductase: CtCNB1_3819.
8) Isopentenyl diphosphate <=> Dimethylallyl diphosphate. Reaction R01123. No gene is listed for this step.

Reaction sequence 64 (genes listed for only part of it):
1) L-Lysine <=> 5-Aminopentanamide. Reaction R00449. No gene is listed for this step.
2) 5-Aminopentanamide <=> 5-Aminopentanoate. Reaction R02273. No gene is listed for this step.
3) 5-Aminopentanoate <=> 5-Oxopentanoate. 5-Aminopentanoate + 2-Oxoglutarate <=> 5-Oxopentanoate + L-Glutamate (R02274, EC 2.6.1.48). Catalysed by 4-aminobutyrate aminotransferase / (S)-3-amino-2-methylpropionate transaminase / 5-aminovalerate transaminase: CtCNB1_0153.
4) 5-Oxopentanoate <=> Glutarate. 5-Oxopentanoate + NAD+ + H2O <=> Glutarate + NADH + H+ (R02401, EC 1.2.1.20). Catalysed by succinate-semialdehyde dehydrogenase / glutarate-semialdehyde dehydrogenase: CtCNB1_0593, CtCNB1_3470.
5) Glutarate + 2-Oxoglutarate <=> (S)-2-Hydroxyglutarate + Succinate. Glutarate + 2-Oxoglutarate + Oxygen <=> (S)-2-Hydroxyglutarate + Succinate + CO2 (R12216, EC 1.14.11.64). Catalysed by glutarate dioxygenase: CtCNB1_3674.
6) (S)-2-Hydroxyglutarate <=> 2-Oxoglutarate. Reaction R12217. No gene is listed for this step.
7) From the product of step 4: Glutarate <=> Glutaryl-CoA. Glutarate + Succinyl-CoA <=> Glutaryl-CoA + Succinate (R13035, EC 2.8.3.-). Catalysed by glutaryl-CoA transferase: CtCNB1_2194, CtCNB1_3614.
8) Glutaryl-CoA <=> Crotonoyl-CoA. Glutaryl-CoA + Electron-transferring flavoprotein <=> Crotonoyl-CoA + Reduced electron-transferring flavoprotein + CO2 (R02488, EC 1.3.8.6). Catalysed by glutaryl-CoA dehydrogenase: CtCNB1_3613.
9) Crotonoyl-CoA <=> (S)-3-Hydroxybutanoyl-CoA. Reaction R03026 (CtCNB1_1329, CtCNB1_4056, CtCNB1_1297), as in step 26 of reaction sequence 2.
10) (S)-3-Hydroxybutanoyl-CoA <=> Acetoacetyl-CoA. Reaction R01975 (CtCNB1_1297, CtCNB1_2954, CtCNB1_3763, CtCNB1_4204), as in step 27 of reaction sequence 2.
11) Acetoacetyl-CoA <=> Acetyl-CoA. Reaction R00238 (CtCNB1_0030, CtCNB1_0487, CtCNB1_1283, CtCNB1_1291, CtCNB1_1296, CtCNB1_2056, CtCNB1_2351, CtCNB1_2953, CtCNB1_3762, CtCNB1_2926, CtCNB1_4203), as in step 28 of reaction sequence 2.

Reaction sequence 65 (genes listed for only part of it):
1) Glycine <=> L-Serine. 5,10-Methylenetetrahydrofolate + Glycine + H2O <=> Tetrahydrofolate + L-Serine (R00945, EC 2.1.2.1). Catalysed by glycine hydroxymethyltransferase: CtCNB1_3240.
2) L-Serine <=> Hydroxypyruvate. Reaction R00588. No gene is listed for this step.
3) Hydroxypyruvate <=> D-Glycerate. D-Glycerate + NAD+ <=> Hydroxypyruvate + NADH + H+ (R01388, EC 1.1.1.81). Catalysed by glyoxylate/hydroxypyruvate/2-ketogluconate reductase: CtCNB1_1419; glyoxylate/hydroxypyruvate reductase: CtCNB1_0508, CtCNB1_3749.
4) D-Glycerate <=> 2-Phospho-D-glycerate. D-Glycerate + ATP <=> 2-Phospho-D-glycerate + ADP (R08572, EC 2.7.1.165). Catalysed by glycerate 2-kinase: CtCNB1_3712.
5) 2-Phospho-D-glycerate <=> Phosphoenolpyruvate. Reaction R00658 (CtCNB1_1128), as in step 2 of reaction sequence 14.
6) Phosphoenolpyruvate <=> Oxaloacetate. Reaction R00345 (CtCNB1_3531), as in step 3 of reaction sequence 60.
7) Oxaloacetate <=> (S)-Malate. Reaction R00342 (CtCNB1_3388), as in step 10 of reaction sequence 4.
8) (S)-Malate <=> L-Malyl-CoA. Reaction R01256. No gene is listed for this step.
9) L-Malyl-CoA <=> Glyoxylate. Reaction R00473. No gene is listed for this step.
10) Glyoxylate <=> Glycine. Reaction R00588. No gene is listed for this step.

Reaction sequence 66:
1) L-Glutamine <=> Carbamoyl phosphate. 2 ATP + L-Glutamine + HCO3- + H2O <=> 2 ADP + Orthophosphate + L-Glutamate + Carbamoyl phosphate (R00575, EC 6.3.5.5). Catalysed by carbamoyl-phosphate synthase large subunit: CtCNB1_3215; carbamoyl-phosphate synthase small subunit: CtCNB1_3216.
2) Carbamoyl phosphate <=> N-Carbamoyl-L-aspartate. Carbamoyl phosphate + L-Aspartate <=> Orthophosphate + N-Carbamoyl-L-aspartate (R01397, EC 2.1.3.2). Catalysed by aspartate carbamoyltransferase catalytic subunit: CtCNB1_3980.
3) N-Carbamoyl-L-aspartate <=> (S)-Dihydroorotate. (S)-Dihydroorotate + H2O <=> N-Carbamoyl-L-aspartate (R01993, EC 3.5.2.3). Catalysed by dihydroorotase: CtCNB1_3979, CtCNB1_4176.
4) (S)-Dihydroorotate <=> Orotate. (S)-Dihydroorotate + Quinone <=> Orotate + Hydroquinone (R01868, EC 1.3.5.2). Catalysed by dihydroorotate dehydrogenase: CtCNB1_2241.
5) Orotate + 5-Phospho-alpha-D-ribose 1-diphosphate <=> Orotidine 5'-phosphate. Orotidine 5'-phosphate + Diphosphate <=> Orotate + 5-Phospho-alpha-D-ribose 1-diphosphate (R01870, EC 2.4.2.10). Catalysed by orotate phosphoribosyltransferase: CtCNB1_0263, CtCNB1_2040.
6) Orotidine 5'-phosphate <=> UMP. Orotidine 5'-phosphate <=> UMP + CO2 (R00965, EC 4.1.1.23). Catalysed by orotidine-5'-phosphate decarboxylase: CtCNB1_4768.

Reaction sequence 67 (genes listed for only part of it):
1) L-Leucine <=> 4-Methyl-2-oxopentanoate. L-Leucine + 2-Oxoglutarate <=> 4-Methyl-2-oxopentanoate + L-Glutamate (R01090, EC 2.6.1.42). Catalysed by branched-chain amino acid aminotransferase: CtCNB1_0117.
2) 4-Methyl-2-oxopentanoate + Enzyme N6-(lipoyl)lysine => [Dihydrolipoyllysine-residue (2-methylpropanoyl)transferase] S-(3-methylbutanoyl)dihydrolipoyllysine. Reaction R07601 then R07602. No gene is listed for this step.
3) [Dihydrolipoyllysine-residue (2-methylpropanoyl)transferase] S-(3-methylbutanoyl)dihydrolipoyllysine <=> 3-Methylbutanoyl-CoA + Enzyme N6-(dihydrolipoyl)lysine. Reaction R04097. No gene is listed for this step.
4) Enzyme N6-(dihydrolipoyl)lysine <=> Enzyme N6-(lipoyl)lysine. Reaction R07618 (CtCNB1_2134, CtCNB1_2250), as in step 6 of reaction sequence 4.
5) From the product of step 3: 3-Methylbutanoyl-CoA <=> 3-Methylcrotonyl-CoA. 3-Methylbutanoyl-CoA + FAD <=> 3-Methylcrotonyl-CoA + FADH2 (R04095, EC 1.3.8.4, 1.3.8.7). Catalysed by acyl-CoA dehydrogenase: CtCNB1_0221, CtCNB1_1710, CtCNB1_1722, CtCNB1_2199, CtCNB1_2794, CtCNB1_2982, CtCNB1_3066, CtCNB1_3067; isovaleryl-CoA dehydrogenase: CtCNB1_0484.
6) 3-Methylcrotonyl-CoA <=> 3-Methylglutaconyl-CoA. ATP + 3-Methylcrotonyl-CoA + HCO3- <=> ADP + Orthophosphate + 3-Methylglutaconyl-CoA (R04138, EC 6.4.1.4). Catalysed by 3-methylcrotonyl-CoA carboxylase alpha subunit: CtCNB1_0507; 3-methylcrotonyl-CoA carboxylase beta subunit: CtCNB1_0503.
7) 3-Methylglutaconyl-CoA <=> (S)-3-Hydroxy-3-methylglutaryl-CoA. (S)-3-Hydroxy-3-methylglutaryl-CoA <=> 3-Methylglutaconyl-CoA + H2O (R02085, EC 4.2.1.18). Catalysed by methylglutaconyl-CoA hydratase: CtCNB1_0505.
8) (S)-3-Hydroxy-3-methylglutaryl-CoA <=> Acetoacetate. (S)-3-Hydroxy-3-methylglutaryl-CoA <=> Acetyl-CoA + Acetoacetate (R01360, EC 4.1.3.4). Catalysed by hydroxymethylglutaryl-CoA lyase: CtCNB1_0509, CtCNB1_1672, CtCNB1_1781, CtCNB1_3122.

Reaction sequence 68 (genes listed for only part of it):
1) L-Aspartate <=> Iminoaspartate. L-Aspartate + Oxygen <=> Iminoaspartate + Hydrogen peroxide (R00481, EC 1.4.3.16). Catalysed by L-aspartate oxidase: CtCNB1_3669. Alternatively: L-Aspartate + NAD+ <=> Iminoaspartate + NADH + H+ (R07410, EC 1.4.1.21). Catalysed by aspartate dehydrogenase: CtCNB1_4615. Alternatively: L-Aspartate + NADP+ <=> Iminoaspartate + NADPH + H+ (R07407, EC 1.4.1.21). Catalysed by aspartate dehydrogenase: CtCNB1_4615.
2) Iminoaspartate <=> Quinolinate. Reaction R04292. No gene is listed for this step.
3) Quinolinate <=> Nicotinate D-ribonucleotide. Nicotinate D-ribonucleotide + Diphosphate + CO2 <=> Quinolinate + 5-Phospho-alpha-D-ribose 1-diphosphate (R03348, EC 2.4.2.19). Catalysed by nicotinate-nucleotide pyrophosphorylase (carboxylating): CtCNB1_4010.
4) Nicotinate D-ribonucleotide <=> Deamino-NAD+. ATP + Nicotinate D-ribonucleotide <=> Diphosphate + Deamino-NAD+ (R03005, EC 2.7.7.1). Catalysed by bifunctional NMN adenylyltransferase/nudix hydrolase: CtCNB1_0648.
5) Deamino-NAD+ <=> NAD+. ATP + Deamino-NAD+ + L-Glutamine + H2O <=> AMP + Diphosphate + NAD+ + L-Glutamate (R00257, EC 6.3.5.1). Catalysed by NAD+ synthase (glutamine-hydrolysing): CtCNB1_0649, CtCNB1_1649.

Reaction sequence 69 (genes listed for only part of it):
1) L-Lysine <=> D-Lysine (R00460, EC 5.1.1.10). Catalysed by amino-acid racemase: CtCNB1_3775.
2) D-Lysine <=> 6-Amino-2-oxohexanoate. Reaction R13034. No gene is listed for this step.
3) 6-Amino-2-oxohexanoate <=> Delta1-Piperideine-2-carboxylate. 6-Amino-2-oxohexanoate <=> Delta1-Piperideine-2-carboxylate + H2O (R04175). Non-enzymatic.
4) Delta1-Piperideine-2-carboxylate <=> L-Pipecolate. L-Pipecolate + NADP+ <=> Delta1-Piperideine-2-carboxylate + NADPH + H+ (R02203, EC 1.5.1.1, 1.5.1.21). Catalysed by delta1-piperideine-2-carboxylate reductase: CtCNB1_4592; 1-piperideine-2-carboxylate/1-pyrroline-2-carboxylate reductase [NAD(P)H]: CtCNB1_3667.
5) L-Pipecolate <=> (S)-2,3,4,5-Tetrahydropyridine-2-carboxylate. Reaction R08414. No gene is listed for this step.
6) (S)-2,3,4,5-Tetrahydropyridine-2-carboxylate <=> L-2-Aminoadipate 6-semialdehyde. Reaction R02317. No gene is listed for this step.
7) L-2-Aminoadipate 6-semialdehyde <=> L-2-Aminoadipate (R13037). Catalysed by L-aminoadipate-semialdehyde dehydrogenase: CtCNB1_2792.
8) L-2-Aminoadipate <=> 2-Oxoadipate. L-2-Aminoadipate + 2-Oxoglutarate <=> 2-Oxoadipate + L-Glutamate (R01939, EC 2.6.1.39). Catalysed by 2-aminoadipate transaminase: CtCNB1_0422, CtCNB1_0574, CtCNB1_1860.
9) 2-Oxoadipate <=> (R)-2-Hydroxyglutarate. 2-Oxoadipate + Oxygen <=> (R)-2-Hydroxyglutarate + CO2 (R13011, EC 1.13.11.93). Catalysed by 2-oxoadipate dioxygenase/decarboxylase: CtCNB1_0575.
10) (R)-2-Hydroxyglutarate <=> 2-Oxoglutarate. Reaction R13036. No gene is listed for this step.
11) 2-Oxoglutarate <=> Succinate. Reaction R12216 (CtCNB1_3674), as in step 5 of reaction sequence 64.

Reaction sequence 70 (genes listed for only part of it):
1) L-Tryptophan <=> L-Formylkynurenine. L-Tryptophan + Oxygen <=> L-Formylkynurenine (R00678, EC 1.13.11.11). Catalysed by tryptophan 2,3-dioxygenase: CtCNB1_3657.
2) L-Formylkynurenine <=> L-Kynurenine. L-Formylkynurenine + H2O <=> Formate + L-Kynurenine (R01959, EC 3.5.1.9). Catalysed by arylformamidase: CtCNB1_3651.
3) L-Kynurenine <=> 3-Hydroxy-L-kynurenine. Reaction R01960. No gene is listed for this step.
4) 3-Hydroxy-L-kynurenine <=> 3-Hydroxyanthranilate. 3-Hydroxy-L-kynurenine + H2O <=> 3-Hydroxyanthranilate + L-Alanine (R02668, EC 3.7.1.3). Catalysed by kynureninase: CtCNB1_3652.
5) 3-Hydroxyanthranilate <=> 2-Amino-3-carboxymuconate semialdehyde. Reaction R02665. No gene is listed for this step.
6) 2-Amino-3-carboxymuconate semialdehyde <=> Quinolinate. Quinolinate + H2O <=> 2-Amino-3-carboxymuconate semialdehyde (R04293). Non-enzymatic.
7) Quinolinate <=> Nicotinate D-ribonucleotide. Reaction R03348 (CtCNB1_4010), as in step 3 of reaction sequence 68.
8) Nicotinate D-ribonucleotide <=> Deamino-NAD+. Reaction R03005 (CtCNB1_0648), as in step 4 of reaction sequence 68.
9) Deamino-NAD+ <=> NAD+. Reaction R00257 (CtCNB1_0649, CtCNB1_1649), as in step 5 of reaction sequence 68.

Reaction sequence 71 (genes listed for only part of it):
1) Sulfur-carrier protein <=> Adenylyl-[sulfur-carrier protein]. Reaction R07459. No gene is listed for this step.
2) Adenylyl-[sulfur-carrier protein] <=> Thiocarboxy-[sulfur-carrier protein]. Reaction R07461. No gene is listed for this step.
3) New starting compound: Glycine <=> Iminoglycine. Glycine + Oxygen <=> Iminoglycine + Hydrogen peroxide (R07463, EC 1.4.3.19). Catalysed by glycine oxidase: CtCNB1_2976.
4) 1-Deoxy-D-xylulose 5-phosphate + Iminoglycine + Thiocarboxy-[sulfur-carrier protein] <=> 2-[(2R,5Z)-2-Carboxy-4-methylthiazol-5(2H)-ylidene]ethyl phosphate. 1-Deoxy-D-xylulose 5-phosphate + Iminoglycine + Thiocarboxy-[sulfur-carrier protein] <=> 2-[(2R,5Z)-2-Carboxy-4-methylthiazol-5(2H)-ylidene]ethyl phosphate + Sulfur-carrier protein + 2 H2O (R10247, EC 2.8.1.10). Catalysed by thiazole synthase: CtCNB1_2978.
5) 2-[(2R,5Z)-2-Carboxy-4-methylthiazol-5(2H)-ylidene]ethyl phosphate <=> 2-(2-Carboxy-4-methylthiazol-5-yl)ethyl phosphate. Reaction R09977. No gene is listed for this step.
6) New starting compound: Aminoimidazole ribotide <=> 4-Amino-2-methyl-5-(phosphooxymethyl)pyrimidine. Aminoimidazole ribotide + S-Adenosyl-L-methionine <=> 4-Amino-2-methyl-5-(phosphooxymethyl)pyrimidine + 5'-Deoxyadenosine + L-Methionine + Formate + CO (R03472, EC 4.1.99.17). Catalysed by phosphomethylpyrimidine synthase: CtCNB1_3480.
7) 4-Amino-2-methyl-5-(phosphooxymethyl)pyrimidine <=> 4-Amino-5-hydroxymethyl-2-methylpyrimidine diphosphate. ATP + 4-Amino-2-methyl-5-(phosphooxymethyl)pyrimidine <=> ADP + 4-Amino-5-hydroxymethyl-2-methylpyrimidine diphosphate (R04509, EC 2.7.4.7). Catalysed by hydroxymethylpyrimidine/phosphomethylpyrimidine kinase: CtCNB1_2975, CtCNB1_3991.
8) 4-Amino-5-hydroxymethyl-2-methylpyrimidine diphosphate + 2-(2-Carboxy-4-methylthiazol-5-yl)ethyl phosphate <=> Thiamin monophosphate. 4-Amino-5-hydroxymethyl-2-methylpyrimidine diphosphate + 2-(2-Carboxy-4-methylthiazol-5-yl)ethyl phosphate <=> Thiamin monophosphate + Diphosphate + CO2 (R10712, EC 2.5.1.3). Catalysed by thiamine-phosphate pyrophosphorylase: CtCNB1_2979.
9) Thiamin monophosphate <=> Thiamin diphosphate. ATP + Thiamin monophosphate <=> ADP + Thiamin diphosphate (R00617, EC 2.7.4.16). Catalysed by thiamine-monophosphate kinase: CtCNB1_4475.

Reaction sequence 72 (genes listed for only part of it):
1) Chorismate <=> 4-Hydroxybenzoate. Reaction R01302. No gene is listed for this step.
2) 4-Hydroxybenzoate + all-trans-Polyprenyl diphosphate <=> 4-Hydroxy-3-polyprenylbenzoate. all-trans-Polyprenyl diphosphate + 4-Hydroxybenzoate <=> 4-Hydroxy-3-polyprenylbenzoate + Diphosphate (R05000, EC 2.5.1.39). Catalysed by 4-hydroxybenzoate polyprenyltransferase: CtCNB1_4452.
3) 4-Hydroxy-3-polyprenylbenzoate <=> 2-Polyprenylphenol. Reaction R04985. No gene is listed for this step.
4) 2-Polyprenylphenol <=> 2-Polyprenyl-6-hydroxyphenol. Reaction R08768. No gene is listed for this step.
5) 2-Polyprenyl-6-hydroxyphenol <=> 2-Polyprenyl-6-methoxyphenol. 2-Polyprenyl-6-hydroxyphenol + S-Adenosyl-L-methionine <=> 2-Polyprenyl-6-methoxyphenol + S-Adenosyl-L-homocysteine (R08769, EC 2.1.1.222). Catalysed by 2-polyprenyl-6-hydroxyphenyl methylase / 3-demethylubiquinone-9 3-methyltransferase: CtCNB1_1433.
6) 2-Polyprenyl-6-methoxyphenol <=> 2-Methoxy-6-all-trans-polyprenyl-1,4-benzoquinol. Reaction R12658. No gene is listed for this step.
7) 2-Methoxy-6-all-trans-polyprenyl-1,4-benzoquinol <=> 5-Methoxy-2-methyl-3-(all-trans-polyprenyl)benzene-1,4-diol. S-Adenosyl-L-methionine + 2-Methoxy-6-all-trans-polyprenyl-1,4-benzoquinol <=> S-Adenosyl-L-homocysteine + 5-Methoxy-2-methyl-3-(all-trans-polyprenyl)benzene-1,4-diol (R09737, EC 2.1.1.201). Catalysed by demethylmenaquinone methyltransferase / 2-methoxy-6-polyprenyl-1,4-benzoquinol methylase: CtCNB1_0793.
8) 5-Methoxy-2-methyl-3-(all-trans-polyprenyl)benzene-1,4-diol <=> 3-Demethylubiquinol. 5-Methoxy-2-methyl-3-(all-trans-polyprenyl)benzene-1,4-diol + Reduced acceptor + Oxygen <=> 3-Demethylubiquinol + Acceptor + H2O (R12067, EC 1.14.99.60). Catalysed by 3-demethoxyubiquinol 3-hydroxylase: CtCNB1_0640.
9) 3-Demethylubiquinol <=> Ubiquinol. S-Adenosyl-L-methionine + 3-Demethylubiquinol <=> S-Adenosyl-L-homocysteine + Ubiquinol (R12657, EC 2.1.1.64). Catalysed by 2-polyprenyl-6-hydroxyphenyl methylase / 3-demethylubiquinone-9 3-methyltransferase: CtCNB1_1433.

Reaction sequence 73 (genes listed for only part of it):
1) D-Erythrose 4-phosphate <=> 4-Phospho-D-erythronate. Reaction R01825. No gene is listed for this step.
2) 4-Phospho-D-erythronate <=> 2-Oxo-3-hydroxy-4-phosphobutanoate. Reaction R04210. No gene is listed for this step.

Name of this pathway: Metabolic pathways - Comamonas thiooxydans
KEGG pathway ctt01100
